1703332.0 (lanl/friendlyNets): Phenylalanine metabolism
Organism: Butyribacter intestini
3 reactions and 8 genes.
The model file names no subsystems; reactions are grouped by the subsystem or pathway that their identifiers have in BiGG, VMH, KEGG or MetaCyc, so a group may be only a fragment of its pathway.

1. acetaldehyde:NAD+ oxidoreductase (CoA-acetylating), EC 1.2.1.10
   Acetaldehyde + NAD + CoA ⇌ NADH + Acetyl-CoA + H+  (cytosol)
   Genes: WP_055941999.1

2. 4-hydroxy-2-oxopentanoate pyruvate-lyase (acetaldehyde-forming), EC 4.1.3.39
   Pyruvate + Acetaldehyde ⇌ 4-Hydroxy-2-oxovalerate  (cytosol)
   Genes: WP_270467209.1 or WP_022014961.1

3. L-Phenylalanine:2-oxoglutarate aminotransferase, EC 2.6.1.1, 2.6.1.5, 2.6.1.57
   2-Oxoglutarate + L-Phenylalanine ⇌ L-Glutamate + Phenylpyruvate  (cytosol)
   Genes: WP_055945861.1 or WP_270467379.1 or WP_270467378.1 or WP_055941344.1 or WP_270467378.1 or WP_022015460.1